AGORA2 Escherichia coli H120: Lipopolysaccharide biosynthesis
Organism: Escherichia coli H120
31 reactions and 28 genes.

- phosphate + Sucrose <-> D-Fructose + D-Glucose 1-phosphate in the cytosol. Glucosyltransferase IV, reversible (EC 2.4.1.-), encoded by WP_000810467.1. MetaNetX MNXR79288.
- D-Arabinose 5-phosphate + H2O + Phosphoenolpyruvate <-> 3-Deoxy-D-manno-octulosonate 8-phosphate + phosphate in the cytosol. 3-deoxy-D-manno-octulosonic-acid 8-phosphate synthease, reversible (EC 2.5.1.55), encoded by EREG_RS18750. MetaNetX MNXR3176.
- H2O + 3-Deoxy-D-manno-octulosonate 8-phosphate -> 3-Deoxy-D-manno-2-octulosonate + phosphate in the cytosol. 3-deoxy-manno-octulosonate-8-phosphatase (EC 3.1.3.45), encoded by EREG_RS15765. MetaNetX MNXR3175.
- CTP + 3-Deoxy-D-manno-2-octulosonate -> CMP-3-deoxy-D-manno-octulosonate + Diphosphate in the cytosol. 3-deoxy-manno-octulosonate cytidylyltransferase (EC 2.7.7.38), encoded by (WP_000011590.1 or EREG_RS17145) or (WP_000922446.1 or EREG_RS09795). MetaNetX MNXR69298.
- CMP-3-deoxy-D-manno-octulosonate + KDO-lipid IV(A) <-> CMP + H+ + KDO(2)-lipid IV(A) in the cytosol. 3-deoxy-D-manno-octulosonic acid transferase (EC 2.4.99.13), no gene assigned. MetaNetX MNXR3620.
- Dodecanoyl-ACP (n-C12:0ACP) + KDO(2)-lipid IV(A) -> acyl carrier protein + KDO(2)-lipid IV(A) with laurate in the cytosol. Endotoxin Synthesis (lauroyl transferase) (EC 2.3.1.-), encoded by EREG_RS05890 or EREG_RS21875 or EREG_RS18070. MetaNetX MNXR37169.
- KDO(2)-lipid IV(A) with laurate + Myristoyl-ACP (n-C14:0ACP) -> acyl carrier protein + KDO(2)-lipid (A) in the cytosol. Endotoxin Synthesis (myristoyl transferase) (EC 2.3.1.-), encoded by WP_001295501.1. MetaNetX MNXR26675.
- ADP-L-glycero-D-manno-heptose + KDO(2)-lipid (A) -> ADP + H+ + heptosyl-kdo2-lipidA in the cytosol. heptosyltransferase I (LPS core synthesis) (EC 2.4.1.-), encoded by EREG_RS03305. MetaNetX MNXR2941.
- ADP-L-glycero-D-manno-heptose + heptosyl-kdo2-lipidA -> ADP + H+ + heptosyl-heptosyl-kdo2-lipidA in the cytosol. heptosyltransferase II (LPS core synthesis) (EC 2.4.1.-), encoded by EREG_RS03310. MetaNetX MNXR2942.
- ATP + heptosyl-heptosyl-kdo2-lipidA -> ADP + H+ + phospho-heptosyl-heptosyl-kdo2-lipidA in the cytosol. LPS heptose kinase I (LPS core synthesis) (EC 2.7.1.166), encoded by EREG_RS03280. MetaNetX MNXR69227.
- ADP-L-glycero-D-manno-heptose + phospho-heptosyl-heptosyl-kdo2-lipidA -> ADP + H+ + heptosyl-phospho-heptosyl-heptosyl-kdo2-lipidA in the cytosol. heptosyltransferase III (LPS core synthesis) (EC 2.4.1.-), encoded by EREG_RS03270. MetaNetX MNXR83108.
- ATP + heptosyl-phospho-heptosyl-heptosyl-kdo2-lipidA -> ADP + H+ + phospho-heptosyl-phospho-heptosyl-heptosyl-kdo2-lipidA in the cytosol. LPS heptose kinase II (LPS core synthesis) (EC 2.7.1.167), no gene assigned. MetaNetX MNXR69228.
- CMP-3-deoxy-D-manno-octulosonate + phospho-heptosyl-phospho-heptosyl-heptosyl-kdo2-lipidA -> CMP + H+ + kdo-phospho-heptosyl-phospho-heptosyl-heptosyl-kdo2-lipidA in the cytosol. 3-deoxy-D-manno-octulosonic acid transferase III (LPS core biosynthesis) (EC 2.4.99.12), no gene assigned. MetaNetX MNXR69478.
- dTDP-L-rhamnose + kdo-phospho-heptosyl-phospho-heptosyl-heptosyl-kdo2-lipidA -> dTDP + H+ + inner core oligosaccharide lipid A (E coli) in the cytosol. rhamnosyltransferase I (LPS core biosynthesis) (EC 2.4.1.-), no gene assigned. MetaNetX MNXR94267.
- inner core oligosaccharide lipid A (E coli) + UDPglucose -> glucosyl-inner core oligosaccharide lipid A + H+ + UDP in the cytosol. glucosyltransferase I (LPS core synthesis) (EC 2.4.1.-), encoded by EREG_RS03275. MetaNetX MNXR94192.
- glucosyl-inner core oligosaccharide lipid A + UDPglucose -> galactosyl-glucosyl-inner core oligosaccharide lipid A + H+ + UDP in the cytosol. galactosyltransferase I (LPS core synthesis) (EC 2.4.1.-), no gene assigned. MetaNetX MNXR69104.
- galactosyl-glucosyl-inner core oligosaccharide lipid A + UDPglucose -> glucosyl-galactosyl-glucosyl-inner core oligosaccharide lipid A + H+ + UDP in the cytosol. glucosyltransferase II (LPS core synthesis) (EC 2.4.1.-), encoded by EREG_RS03285. MetaNetX MNXR69158.
- glucosyl-galactosyl-glucosyl-inner core oligosaccharide lipid A + UDPglucose -> glucosyl-glucosyl-galactosyl-glucosyl-inner core oligosaccharide lipid A + H+ + UDP in the cytosol. glucosyltransferase III (LPS core synthesis) (EC 2.4.1.-), no gene assigned. MetaNetX MNXR69159.
- ADP-L-glycero-D-manno-heptose + glucosyl-glucosyl-galactosyl-glucosyl-inner core oligosaccharide lipid A -> ADP + core oligosaccharide lipid A + H+ in the cytosol. heptosyltransferase IV (LPS core synthesis) (EC 2.4.1.56), encoded by EREG_RS03295. MetaNetX MNXR83109.
- CMP-3-deoxy-D-manno-octulosonate + 2,3,23-Tetrakis(beta-hydroxymyristoyl)-D-glucosaminyl-1,6-beta-D-glucosamine 1,4-bisphosphate -> CMP + H+ + KDO-lipid IV(A) in the cytosol. 3-deoxy-D-manno-octulosonic acid transferase (EC 2.4.99.12), no gene assigned. MetaNetX MNXR3619.
- Sedoheptulose 7-phosphate <-> D-Glycero-D-manno-heptose 7-phosphate in the cytosol. sedoheptulose 7-phosphate isomerase (reversible) (EC 5.3.1.-), no gene assigned. MetaNetX MNXR19002.
- ATP + D-Glycero-D-manno-heptose 7-phosphate -> ADP + D-Glycero-D-manno-heptose 1,7-bisphosphate + H+ in the cytosol. D-glycero-D-manno-heptose 7-phosphate kinase (EC 2.7.1.167, 2.7.7.70), no gene assigned. MetaNetX MNXR58824.
- D-Glycero-D-manno-heptose 1,7-bisphosphate + H2O -> D-Glycero-D-manno-heptose 1-phosphate + phosphate in the cytosol. D-glycero-D-manno-heptose 1,7-bisphosphate phosphatase (EC 3.1.3.82, 3.1.3.83), no gene assigned. MetaNetX MNXR2786.
- ATP + D-Glycero-D-manno-heptose 1-phosphate + H+ -> ADP-D-glycero-D-manno-heptose + Diphosphate in the cytosol. D-glycero-D-manno-hepose 1-phosphate adenyltransferase (EC 2.7.1.167, 2.7.7.70), no gene assigned. MetaNetX MNXR74523.
- ADP-D-glycero-D-manno-heptose -> ADP-L-glycero-D-manno-heptose in the cytosol. ADP-D-glycero-D-manno-heptose epimerase (EC 5.1.3.20), encoded by EREG_RS03315. MetaNetX MNXR74422.
- dTDP-4-dehydro-6-deoxy-L-mannose(2-) + H+ + NADPH <-> dTDP-L-rhamnose + NADP+ in the cytosol. dTDP-4-dehydrorhamnose reductase, reversible (EC 1.1.1.133), encoded by EREG_RS22700 or EREG_RS22700. MetaNetX MNXR69950.
- H2O + UDP-3-O-(3-hydroxytetradecanoyl)-N-acetylglucosamine -> Acetate + UDP-3-O-(3-hydroxytetradecanoyl)-D-glucosamine in the cytosol. UDP-3-O-acetylglucosamine deacetylase (EC 3.5.1.108), encoded by EREG_RS10175 or WP_000595482.1. MetaNetX MNXR56025.
- (R)-3-Hydroxytetradecanoyl-[acyl-carrier protein] + UDP-3-O-(3-hydroxytetradecanoyl)-D-glucosamine -> acyl carrier protein + H+ + UDP-2,3-bis(3-hydroxytetradecanoyl)glucosamine in the cytosol. UDP-3-O-(3-hydroxymyristoyl)glucosamine acyltransferase (EC 2.3.1.191), encoded by EREG_RS09780. MetaNetX MNXR38093.
- 2,3-Bis(3-hydroxytetradecanoyl)-beta-D-glucosaminyl 1-phosphate + UDP-2,3-bis(3-hydroxytetradecanoyl)glucosamine -> H+ + Lipid A Disaccharide + UDP in the cytosol. Lipid A disaccaride synthase (EC 2.4.1.182), encoded by WP_000139659.1 or EREG_RS09765. MetaNetX MNXR55674.
- ATP + Lipid A Disaccharide -> ADP + H+ + 2,3,23-Tetrakis(beta-hydroxymyristoyl)-D-glucosaminyl-1,6-beta-D-glucosamine 1,4-bisphosphate in the cytosol. Tetraacyldisaccharide 4kinase (EC 2.7.1.130), encoded by EREG_RS17130 or WP_000570540.1. MetaNetX MNXR5010.
- H2O + UDP-2,3-bis(3-hydroxytetradecanoyl)glucosamine -> 2 H+ + 2,3-Bis(3-hydroxytetradecanoyl)-beta-D-glucosaminyl 1-phosphate + UMP in the cytosol. UDP-sugar hydrolase (EC 3.6.1.45), encoded by EREG_RS07910. MetaNetX MNXR5314.